One subsystem of SRR9220541.asm1 (Gibbons-Lab/2021_microbiome_course_data), a genome-scale metabolic model of an organism or community that the file does not name: 44 reactions and 20 genes.
The model file names no subsystems; reactions are grouped by the subsystem or pathway that their identifiers have in BiGG, VMH, KEGG or MetaCyc, so a group may be only a fragment of its pathway.

- 2 methylbutyraldehyde + H2O + NAD+ ⇌ 2 methyl butanoic acid + 2 H+ + NADH in the cytosol. 2 methylbutanal dehydrogenase acid forming, no gene assigned.
- (S)-2-Acetolactate + Thiamine diphosphate ⇌ Hydroxy ethyl Thiamin diphosphate + Pyruvate in the cytosol. Acetolactate synthase (EC 2.2.1.6), encoded by k141_63_4.
- O-Acetyl-L-serine + Reduced thioredoxin + Thiosulfate → Acetate + L-Cysteine + Sulfite + Oxidized thioredoxin + H+ in the cytosol. O3-Acetyl-L-serine acetate-lyase (adding hydrogen sulfide), encoded by k141_318_12.
- 2-Oxoglutarate + L-Cysteine → L-Glutamate + Mercaptopyruvate in the cytosol. Aspartate transaminase, encoded by k141_138_103.
- Ala L glu L + H2O ⇌ L-Alanine + L-Glutamate in the cytosol. Aminopeptidase, encoded by k141_154_10.
- L-Alanine + H2O + NAD+ → H+ + NADH + Ammonium + Pyruvate in the cytosol. L-alanine dehydrogenase (EC 1.4.1.1), encoded by k141_178_9.
- Ala-Gln + H2O ⇌ L-Alanine + L-Glutamine in the cytosol. Aminopeptidase, encoded by k141_154_10.
- Ala L asp L + H2O ⇌ L-Alanine + L-Aspartate in the cytosol. Aminopeptidase, encoded by k141_154_10.
- H2O + H+ + Met L ala L C8H16N2O3S ⇌ L-Alanine + L-Methionine in the cytosol. Aminopeptidase, encoded by k141_154_10.
- Ala-L-Thr-L + H2O ⇌ L-Alanine + L-Threonine in the cytosol. Aminopeptidase, encoded by k141_154_10.
- L-alanylglycine + H2O ⇌ L-Alanine + Glycine in the cytosol. Aminopeptidase, encoded by k141_154_10.
- Ala-Leu + H2O ⇌ L-Alanine + L-Leucine in the cytosol. Aminopeptidase, encoded by k141_154_10.
- Ala-His + H2O ⇌ L-Alanine + L-Histidine in the cytosol. Aminopeptidase, encoded by k141_154_10.
- Gly-Leu + H2O ⇌ Glycine + L-Leucine + H+ in the cytosol. Gly-Leu aminopeptidase, encoded by k141_154_10.
- Gly asn L + H2O ⇌ L-Asparagine + Glycine in the cytosol. Aminopeptidase, encoded by k141_154_10.
- Gly asp L + H2O ⇌ L-Aspartate + Glycine in the cytosol. Aminopeptidase, encoded by k141_154_10.
- Gly-Gln + H2O ⇌ L-Glutamine + Glycine in the cytosol. Aminopeptidase, encoded by k141_154_10.
- 2 ATP + L-Glutamine + H2O + Bicarbonate → 2 ADP + Carbamoyl phosphate + L-Glutamate + 2 H+ + Phosphate in the cytosol. Carbamoyl-phosphate synthase (glutamine-hydrolysing), encoded by k141_327_78 and k141_327_79.
- Carbamoyl phosphate + Ornithine ⇌ L-Citrulline + H+ + Phosphate in the cytosol. Ornithine carbamoyltransferase, encoded by k141_94_15.
- Gly glu L + H2O ⇌ L-Glutamate + Glycine in the cytosol. Aminopeptidase, encoded by k141_154_10.
- Gly-Met + H2O ⇌ Glycine + L-Methionine in the cytosol. Aminopeptidase, encoded by k141_154_10.
- Gly-Cys + H2O ⇌ L-Cysteine + Glycine + H+ in the cytosol. Gly-Cys aminopeptidase, encoded by k141_154_10.
- Gly-Phe + H2O ⇌ Glycine + L-Phenylalanine + H+ in the cytosol. Gly-Phe aminopeptidase, encoded by k141_154_10.
- Gly-Tyr + H2O ⇌ Glycine + L-Tyrosine + H+ in the cytosol. Gly-Try aminopeptidase, encoded by k141_154_10.
- O-Phospho-L-serine + L-Threonine → L-Serine + L-Threonine O-3-phosphate in the cytosol. Threonine phosphotransferase, encoded by k141_185_56.
- Gly pro L C7H12N2O3 + H2O → Glycine + H+ + L-Proline in the cytosol. Aminopeptidase, encoded by k141_154_10.
- NADP+ + L-Proline → 1-Pyrroline-5-carboxylate + 2 H+ + NADPH in the cytosol. Proline oxidase (L-proline, NADP) (EC 1.5.1.2), encoded by k141_266_121.
- H2O + Proline-histidine-glutamine tripeptide → L-Glutamate + L-Histidine + L-Proline in the cytosol. Aminopeptidase, encoded by k141_154_10.
- H2O + Lysine-glutamine-glycine tripeptide → L-Glutamate + Glycine + L-Lysine in the cytosol. Aminopeptidase, encoded by k141_154_10.
- Glycine-glycine-glutamine tripeptide + H2O → L-Glutamine + 2 Glycine in the cytosol. Aminopeptidase, encoded by k141_154_10.
- H2O + Serine-glutamine-glycine tripeptide → L-Glutamate + Glycine + L-Serine in the cytosol. Aminopeptidase, encoded by k141_154_10.
- 4-Phospho-L-aspartate + NADPH + H+ ⇌ L-Aspartate 4-semialdehyde + NADP+ + Phosphate in the cytosol. Aspartate-semialdehyde dehydrogenase, encoded by k141_138_134.
- O-Acetyl-L-serine + L-Homocysteine → Acetate + L-Cystathionine + H+ in the cytosol. Cystathionine gamma-lyase, encoded by k141_23_43.
- 2-Dehydro-3-deoxy-D-arabino-heptonate 7-phosphate → 3-Dehydroquinate + Phosphate in the cytosol. 3-dehydroquinate synthase, encoded by k141_185_46.
- Acetyl-CoA + 2-Oxoglutarate + H2O + 2 H+ → CoA + 2 Hydroxybutane 1 2 4 tricarboxylate C7H7O7 in the cytosol. Homocitrate synthase, encoded by k141_327_36.
- L-Histidinol + NAD+ → H+ + L-Histidinal + NADH in the cytosol. L-Histidinol NAD oxidoreductase, encoded by k141_242_70.
- H2O + L-Histidinal + NAD+ → 2 H+ + L-Histidine + NADH in the cytosol. L-Histidinal NAD oxidoreductase, encoded by k141_242_70.
- S-Adenosyl-L-homocysteine + H+ + 5 Methyltetrahydropteroyltri L glutamate C25H36N8O12 ⇌ S-Adenosyl-L-methionine + Tetrahydropteroyltri L glutamate C24H34N8O12 in the cytosol. 5-methyltetrahydropteroyltriglutamate methyltransferase, encoded by k141_63_61.
- H2O + 1-(5-Phosphoribosyl)-ATP → Diphosphate + 1-(5-Phosphoribosyl)-AMP + H+ in the cytosol. Phosphoribosyl-ATP pyrophosphatase, encoded by k141_242_64.
- Phosphoenolpyruvate + Shikimate 5-phosphate ⇌ 5-O-(1-Carboxyvinyl)-3-phosphoshikimate + Phosphate in the cytosol. 3-phosphoshikimate 1-carboxyvinyltransferase, encoded by k141_173_9.
- 2-Methylbutanoyl-CoA + Phosphate → 2 methylbutanoyl p + CoA in the cytosol. 2 oxobutanoyl coa phosphotransacetylation, encoded by k141_138_110.
- 2 methylbutanoyl p + ADP → 2 methyl butanoic acid + ATP in the cytosol. 2 methylbutanoyl p acyl kinase, encoded by k141_138_109.
- L-Glutamate 5-semialdehyde + H2O + NAD+ → L-Glutamate + 2 H+ + NADH in the cytosol. PUTA3 (EC 1.2.1.88, 1.5.1.12), encoded by k141_266_121.
- L-Homoserine + O-Phospho-L-serine → O-Phospho-L-homoserine + L-Serine in the cytosol. Phosphoserine:homoserine phosphotransferase, encoded by k141_185_56.

Genes: k141_138_109, k141_63_4, k141_318_12, k141_178_9, k141_154_10, k141_138_134, k141_138_103, k141_327_78, k141_327_79, k141_23_43, k141_185_46, k141_327_36, k141_242_70, k141_63_61, k141_94_15, k141_242_64, k141_266_121, k141_173_9, k141_138_110, k141_185_56

Subsystem: Amino Acid Metabolism